# Citrate cycle (TCA cycle) - Halomonas sp. SS10-MC5
KEGG pathway hcam00020
Organism: Halomonas sp. SS10-MC5 (Prokaryotes > Bacteria > other Gammaproteobacteria > Halomonas)
Genes are placed on KEGG's reference pathway by orthology. The organism may not use every step.
Class: Metabolism > Carbohydrate metabolism

[Citrate cycle (TCA cycle, Krebs cycle) (module M00009, complete in this genome)]
(1) Acetyl-CoA + Oxaloacetate <=> Citrate. Citrate + CoA <=> Acetyl-CoA + H2O + Oxaloacetate (R00351, EC 2.3.3.1). Catalysed by citrate synthase: gltA (I4484_07045).
(2) Citrate <=> Isocitrate. Citrate <=> cis-Aconitate + H2O (R01325, EC 4.2.1.3). Catalysed by aconitate hydratase: I4484_07655, acnA (I4484_02525); aconitate hydratase 2 / 2-methylisocitrate dehydratase: acnB (I4484_09980). Then: Isocitrate <=> cis-Aconitate + H2O (R01900, EC 4.2.1.3). Catalysed by aconitate hydratase: I4484_07655, acnA; aconitate hydratase 2 / 2-methylisocitrate dehydratase: acnB. Alternatively: Citrate <=> Isocitrate (R01324, EC 4.2.1.3). Catalysed by aconitate hydratase: I4484_07655, acnA; aconitate hydratase 2 / 2-methylisocitrate dehydratase: acnB.
(3) Isocitrate => 2-Oxoglutarate. Isocitrate + NADP+ <=> Oxalosuccinate + NADPH + H+ (R01899, EC 1.1.1.42). Catalysed by isocitrate dehydrogenase: icd (I4484_07330). Then: Oxalosuccinate <=> 2-Oxoglutarate + CO2 (R00268, EC 1.1.1.42). Catalysed by isocitrate dehydrogenase: icd. Alternatively: Isocitrate + NADP+ <=> 2-Oxoglutarate + CO2 + NADPH + H+ (R00267, EC 1.1.1.42). Catalysed by isocitrate dehydrogenase: icd.
(4) 2-Oxoglutarate + Enzyme N6-(lipoyl)lysine => [Dihydrolipoyllysine-residue succinyltransferase] S-succinyldihydrolipoyllysine. 2-Oxoglutarate + Thiamin diphosphate <=> 3-Carboxy-1-hydroxypropyl-ThPP + CO2 (R00621, EC 1.2.4.2). Catalysed by 2-oxoglutarate dehydrogenase E1 component: I4484_07070. Then: 3-Carboxy-1-hydroxypropyl-ThPP + Enzyme N6-(lipoyl)lysine <=> [Dihydrolipoyllysine-residue succinyltransferase] S-succinyldihydrolipoyllysine + Thiamin diphosphate (R03316, EC 1.2.4.2). Catalysed by 2-oxoglutarate dehydrogenase E1 component: I4484_07070. Alternatively: 2-Oxoglutarate + Enzyme N6-(lipoyl)lysine <=> [Dihydrolipoyllysine-residue succinyltransferase] S-succinyldihydrolipoyllysine + CO2 (R01700, EC 1.2.4.2). Catalysed by 2-oxoglutarate dehydrogenase E1 component: I4484_07070.
(5) [Dihydrolipoyllysine-residue succinyltransferase] S-succinyldihydrolipoyllysine <=> Succinyl-CoA + Enzyme N6-(dihydrolipoyl)lysine. Succinyl-CoA + Enzyme N6-(dihydrolipoyl)lysine <=> CoA + [Dihydrolipoyllysine-residue succinyltransferase] S-succinyldihydrolipoyllysine (R02570, EC 2.3.1.61). Catalysed by 2-oxoglutarate dehydrogenase E2 component (dihydrolipoamide succinyltransferase): odhB (I4484_07075).
(6) Enzyme N6-(dihydrolipoyl)lysine <=> Enzyme N6-(lipoyl)lysine. Enzyme N6-(dihydrolipoyl)lysine + NAD+ <=> Enzyme N6-(lipoyl)lysine + NADH + H+ (R07618, EC 1.8.1.4). Catalysed by dihydrolipoyl dehydrogenase: lpdA (I4484_07080), I4484_17165, I4484_03400.
(7) Succinyl-CoA <=> Succinate. ATP + Succinate + CoA <=> ADP + Orthophosphate + Succinyl-CoA (R00405, EC 6.2.1.5). Catalysed by succinyl-CoA synthetase alpha subunit: sucD (I4484_07090); succinyl-CoA synthetase beta subunit: sucC (I4484_07085).
(8) Succinate <=> Fumarate. Quinone + Succinate <=> Hydroquinone + Fumarate (R02164, EC 1.3.5.1). Catalysed by succinate dehydrogenase flavoprotein subunit: I4484_07060; succinate dehydrogenase iron-sulfur subunit: I4484_07065, I4484_01170; succinate dehydrogenase cytochrome b subunit: sdhC (I4484_07050); succinate dehydrogenase membrane anchor subunit: sdhD (I4484_07055).
(9) Fumarate <=> (S)-Malate. (S)-Malate <=> Fumarate + H2O (R01082, EC 4.2.1.2). Catalysed by fumarate hydratase, class I: I4484_11145; fumarate hydratase, class II: I4484_09685.
(10) (S)-Malate <=> Oxaloacetate. (S)-Malate + NAD+ <=> Oxaloacetate + NADH + H+ (R00342, EC 1.1.1.37). Catalysed by malate dehydrogenase: I4484_15160.

[Pyruvate oxidation, pyruvate => acetyl-CoA (module M00307, complete in this genome)]
(1) Pyruvate + Thiamin diphosphate => 2-(alpha-Hydroxyethyl)thiamine diphosphate. Pyruvate + Thiamin diphosphate <=> 2-(alpha-Hydroxyethyl)thiamine diphosphate + CO2 (R00014, EC 1.2.4.1). Catalysed by pyruvate dehydrogenase E1 component subunit beta: I4484_08940; pyruvate dehydrogenase E1 component: aceE (I4484_04305).
(2) 2-(alpha-Hydroxyethyl)thiamine diphosphate + Enzyme N6-(lipoyl)lysine <=> [Dihydrolipoyllysine-residue acetyltransferase] S-acetyldihydrolipoyllysine + Thiamin diphosphate (R03270, EC 1.2.4.1). Catalysed by pyruvate dehydrogenase E1 component subunit beta: I4484_08940; pyruvate dehydrogenase E1 component: aceE.
(3) [Dihydrolipoyllysine-residue acetyltransferase] S-acetyldihydrolipoyllysine <=> Acetyl-CoA + Enzyme N6-(dihydrolipoyl)lysine. Acetyl-CoA + Enzyme N6-(dihydrolipoyl)lysine <=> CoA + [Dihydrolipoyllysine-residue acetyltransferase] S-acetyldihydrolipoyllysine (R02569, EC 2.3.1.12). Catalysed by pyruvate dehydrogenase E2 component (dihydrolipoyllysine-residue acetyltransferase): I4484_08945, aceF (I4484_04310).
  Alternative to steps 1-3: Pyruvate => Acetyl-CoA. Pyruvate + CoA + NAD+ <=> Acetyl-CoA + CO2 + NADH + H+ (R00209, EC 1.2.1.104). Catalysed by pyruvate dehydrogenase E1 component subunit beta: I4484_08940; pyruvate dehydrogenase E1 component: aceE; dihydrolipoyl dehydrogenase: lpdA, I4484_17165, I4484_03400; pyruvate dehydrogenase E2 component (dihydrolipoyllysine-residue acetyltransferase): I4484_08945, aceF.
(4) Enzyme N6-(dihydrolipoyl)lysine <=> Enzyme N6-(lipoyl)lysine. Reaction R07618 (lpdA, I4484_17165, I4484_03400), as in step 6 of module M00009.

[Further reactions]
  Oxaloacetate => Phosphoenolpyruvate. ATP + Oxaloacetate <=> ADP + Phosphoenolpyruvate + CO2 (R00341, EC 4.1.1.49). Catalysed by phosphoenolpyruvate carboxykinase (ATP): I4484_15280.
  Pyruvate => Oxaloacetate. ATP + Pyruvate + HCO3- <=> ADP + Orthophosphate + Oxaloacetate (R00344, EC 6.4.1.1). Catalysed by pyruvate carboxylase subunit A: I4484_13155.

[Modules complete in this genome]
  Citrate cycle, first carbon oxidation, oxaloacetate => 2-oxoglutarate (M00010)
  Citrate cycle, second carbon oxidation, 2-oxoglutarate => oxaloacetate (M00011)
  Citrate cycle (TCA cycle, Krebs cycle) (M00009)
  Pyruvate oxidation, pyruvate => acetyl-CoA (M00307)
  Methylcitrate cycle (M00982)
